De Novo Triacylglycerol Biosynthesis TG(14:0/16:0/20:0) (SMP0016252, PW017127)

Organism: Homo sapiens
Category: Metabolic

Reactions and transport:
1. NADH + Dihydroxyacetone phosphate + Hydrogen Ion => NAD + Glycerol 3-phosphate; catalyst: Glycerol-3-phosphate dehydrogenase [NAD(+)], cytoplasmic (GPD1)
2. Tetradecanoyl-CoA + Glycerol 3-phosphate => Coenzyme A + LPA(14:0/0:0); catalyst: Glycerol-3-phosphate acyltransferase 1, mitochondrial (GPAM)
3. Palmityl-CoA + LPA(14:0/0:0) => Coenzyme A + PA(14:0/16:0); catalyst: 1-acyl-sn-glycerol-3-phosphate acyltransferase alpha (AGPAT1)
4. Water + PA(14:0/16:0) => DG(14:0/16:0/0:0) + Phosphate; catalyst: Phosphatidate phosphatase LPIN1 (LPIN1)
5. Eicosanoyl-CoA + DG(14:0/16:0/0:0) => Coenzyme A + TG(14:0/16:0/20:0); catalyst: Diacylglycerol O-acyltransferase 1 (DGAT1)

Linked pathways:
Glycolysis via Dihydroxyacetone phosphate

Proteins:
Glycerol-3-phosphate acyltransferase 1, mitochondrial (GPAM, Q9HCL2); Glycerol-3-phosphate dehydrogenase [NAD(+)], cytoplasmic (GPD1, P21695); 1-acyl-sn-glycerol-3-phosphate acyltransferase alpha (AGPAT1, Q99943); Diacylglycerol O-acyltransferase 1 (DGAT1, O75907); Phosphatidate phosphatase LPIN1 (LPIN1, Q14693)

Metabolites:
Coenzyme A; DG(14:0/16:0/0:0); Dihydroxyacetone phosphate; Eicosanoyl-CoA; Glycerol 3-phosphate; Hydrogen Ion; LPA(14:0/0:0); NAD; NADH; PA(14:0/16:0); Palmityl-CoA; Phosphate; TG(14:0/16:0/20:0); Tetradecanoyl-CoA; Water

Description:
A triglyceride (TG, triacylglycerol, TAG, or triacylglyceride) is an ester derived from glycerol and three fatty acids. Triglycerides are the main constituents of body fat in humans and other animals, as well as vegetable fat. They are also present in the blood to enable the bidirectional transference of adipose fat and blood glucose from the liver, and are a major component of human skin oils. (Wikipedia) De novo biosynthesis of triglycerides is also known as the phosphatidic acid pathway, and it is mainly associated with the liver and adipose tissue. All membrane-localized enzymes are coloured dark green in the image. First, dihydroxyacetone phosphate (or glycerone phosphate) from glycolysis is used by the cytosolic enzyme glycerol-3-phosphate dehydrogenase [NAD(+)] to synthesize sn-glycerol 3-phosphate. Second, the mitochondrial outer membrane enzyme glycerol-3-phosphate acyltransferase esterifies an acyl-group to the sn-1 position of sn-glycerol 3-phosphate to form 1-acyl-sn-glycerol 3-phosphate (lysophosphatidic acid or LPA). The next three steps are localized to the endoplasmic reticulum membrane. The enzyme 1-acyl-sn-glycerol-3-phosphate acyltransferase converts LPA into phosphatidic acid (1,2-diacyl-sn-glycerol 3-phosphate) by esterifying an acyl-group to the sn-2 position of the glycerol backbone. Next, magnesium-dependent phosphatidate phosphatase catalyzes the conversion of phosphatidic acid into diacylglycerol. Last, the enzyme diacylglycerol O-acyltransferase synthesizes triacylglycerol from diacylglycerol and a fatty acyl-CoA.

References:
PMID 18238778, PMID 21873652, PMID 16214399, PMID 8944226, PMID 24549054, PMID 7772607, PMID 14702039, PMID 17974005